Transport, extracellular in an organism or community that the file does not name
Subsystem of GCF_964242285.1 (pascalaldo/bigg_models_data), a genome-scale metabolic model of an organism or community that the file does not name. It holds 30 reactions and 52 genes.
The model file names no subsystems; reactions are grouped by the subsystem or pathway that their identifiers have in BiGG, VMH, KEGG or MetaCyc, so a group may be only a fragment of its pathway.

reaction | equation | compartment | EC | gene rule | PMID
ACALDt: Acetaldehyde reversible transport | Acetaldehyde [extracellular space] ⇌ Acetaldehyde [cytosol] | several | - | none (spontaneous) | -
ACMANApts: N-acetyl-D-mannosamine transport via PTS | N-Acetyl-D-mannosamine [extracellular space] + Phosphoenolpyruvate [cytosol] → N-Acetyl-D-mannosamine 6-phosphate [cytosol] + Pyruvate [cytosol] | several | - | CLOINNGCF_964242285_12285 or (CLOINNGCF_964242285_10750 and CLOINNGCF_964242285_16285) | -
ALAt2r: L alanine reversible transport via proton symport | L-Alanine [extracellular space] + H+ [extracellular space] → L-Alanine [cytosol] + H+ [cytosol] | several | - | CLOINNGCF_964242285_05175 or CLOINNGCF_964242285_07295 | -
ALAt4: Alanine-Sodium symporter | L-Alanine [extracellular space] + Sodium [extracellular space] → L-Alanine [cytosol] + Sodium [cytosol] | several | - | CLOINNGCF_964242285_05175 or CLOINNGCF_964242285_07295 | -
BTNt2i: Biotin uptake | Biotin [extracellular space] + H+ [extracellular space] → Biotin [cytosol] + H+ [cytosol] | several | - | CLOINNGCF_964242285_10600 | -
BZt: Benzoate transport (diffusion) | Benzoate [extracellular space] ⇌ Benzoate [cytosol] | several | - | none (spontaneous) | -
CO2t: CO2 transporter via diffusion | CO2 [extracellular space] ⇌ CO2 [cytosol] | several | - | none (spontaneous) | -
DCYTt2: Deoxycytidine transport in via proton symport | Deoxycytidine [extracellular space] + H+ [extracellular space] → Deoxycytidine [cytosol] + H+ [cytosol] | several | - | - | -
DRIBabc: Deoxyribose transport via ABC system | ATP [cytosol] + Deoxyribose [extracellular space] + H2O [cytosol] → ADP [cytosol] + Deoxyribose [cytosol] + H+ [cytosol] + Phosphate [cytosol] | several | - | CLOINNGCF_964242285_00805 and CLOINNGCF_964242285_15075 | -
FE2t: Iron  II  transport | Fe2+ [extracellular space] → Fe2+ [cytosol] | several | - | CLOINNGCF_964242285_03095 or CLOINNGCF_964242285_07310 or CLOINNGCF_964242285_12080 or CLOINNGCF_964242285_12245 or CLOINNGCF_964242285_12250 or CLOINNGCF_964242285_12255 or CLOINNGCF_964242285_12645 or CLOINNGCF_964242285_12650 or CLOINNGCF_964242285_17465 | -
FRUpts2: Fructose transport via PEP:Pyr PTS (f6p generating) | D-Fructose [extracellular space] + Phosphoenolpyruvate [cytosol] → D-Fructose 6-phosphate [cytosol] + Pyruvate [cytosol] | several | - | CLOINNGCF_964242285_02485 or (CLOINNGCF_964242285_08885 and CLOINNGCF_964242285_08890) or (CLOINNGCF_964242285_15000 and CLOINNGCF_964242285_15005) or (CLOINNGCF_964242285_03145 and CLOINNGCF_964242285_10970 and CLOINNGCF_964242285_10975) or (CLOINNGCF_964242285_05400 and CLOINNGCF_964242285_08300 and CLOINNGCF_964242285_10105) or (CLOINNGCF_964242285_02955 and CLOINNGCF_964242285_09850 and CLOINNGCF_964242285_09855 and CLOINNGCF_964242285_13855) or (CLOINNGCF_964242285_09210 and CLOINNGCF_964242285_13955 and CLOINNGCF_964242285_16480 and CLOINNGCF_964242285_21595) or (CLOINNGCF_964242285_12365 and CLOINNGCF_964242285_12375 and CLOINNGCF_964242285_12380 and CLOINNGCF_964242285_12385) | -
GLYt2r: Glycine reversible transport via proton symport | Glycine [extracellular space] + H+ [extracellular space] → Glycine [cytosol] + H+ [cytosol] | several | - | CLOINNGCF_964242285_07295 | -
GUAt: Guanine transport | Guanine [extracellular space] ⇌ Guanine [cytosol] | several | - | CLOINNGCF_964242285_15590 | -
GUAt2r: Guanine reversible transport via proton symport | Guanine [extracellular space] + H+ [extracellular space] → Guanine [cytosol] + H+ [cytosol] | several | - | CLOINNGCF_964242285_07200 | -
H2Ot: H2O transport via diffusion | H2O [extracellular space] ⇌ H2O [cytosol] | several | - | none (spontaneous) | -
HXANt2r: Hypoxanthine reversible transport via proton symport | H+ [extracellular space] + Hypoxanthine [extracellular space] → H+ [cytosol] + Hypoxanthine [cytosol] | several | - | CLOINNGCF_964242285_07200 | -
Kt2r: Potassium reversible transport  via proton symport | H+ [extracellular space] + Potassium [extracellular space] → H+ [cytosol] + Potassium [cytosol] | several | - | CLOINNGCF_964242285_14435 | -
MALTt2: Maltose transport in via proton symport | H+ [extracellular space] + Maltose [extracellular space] → H+ [cytosol] + Maltose [cytosol] | several | - | CLOINNGCF_964242285_04875 | -
MANt2: D mannose transport in via proton symport | H+ [extracellular space] + D-Mannose [extracellular space] → H+ [cytosol] + D-Mannose [cytosol] | several | - | CLOINNGCF_964242285_04875 | -
NAt3_1: Sodium proton antiporter  HNA is 11 | H+ [extracellular space] + Sodium [cytosol] → H+ [cytosol] + Sodium [extracellular space] | several | - | CLOINNGCF_964242285_07955 | -
NH4t: Ammonia reversible transport | Ammonium [extracellular space] ⇌ Ammonium [cytosol] | several | - | CLOINNGCF_964242285_00615 | -
PHEMEt: Heme transport | Protoheme [extracellular space] ⇌ Protoheme [cytosol] | several | - | CLOINNGCF_964242285_15230 | -
SPMDt3i: Spermidine transport in via proton antiport | H+ [extracellular space] + Spermidine [cytosol] → H+ [cytosol] + Spermidine [extracellular space] | several | - | CLOINNGCF_964242285_04095 | -
SUCRt2: Sucrose transport in via proton symport | H+ [extracellular space] + Sucrose [extracellular space] → H+ [cytosol] + Sucrose [cytosol] | several | - | CLOINNGCF_964242285_04875 | -
THYMt: Thymine reversible transport via facilated diffusion | Thymine [extracellular space] ⇌ Thymine [cytosol] | several | - | CLOINNGCF_964242285_15590 | -
URAt: Uracil transport via facilated diffusion | Uracil [extracellular space] ⇌ Uracil [cytosol] | several | - | CLOINNGCF_964242285_15590 | -
XYLt: D xylose reversible transport | D-Xylose [extracellular space] ⇌ D-Xylose [cytosol] | several | - | CLOINNGCF_964242285_07775 and CLOINNGCF_964242285_07780 and CLOINNGCF_964242285_09095 and CLOINNGCF_964242285_14020 | -
Boundary reactions, extracellular space, both ways: L-Arabinose; Glycolaldehyde.
Boundary reactions, cytosol, both ways: D-Aspartate.